Metabolic pathways - Burkholderia thailandensis H0587 (part 7 of 9)
KEGG pathway btz01100
Organism: Burkholderia thailandensis H0587 (Prokaryotes > Bacteria > Betaproteobacteria > Burkholderia)
The steps and any description are KEGG's general ones. This genome's genes are matched to them by orthology.

## Further reactions
* 4-Hydroxybutanoic acid <=> Succinate semialdehyde. 4-Hydroxybutanoic acid + NAD+ <=> Succinate semialdehyde + NADH + H+ (R01644, EC 1.1.1.61). Catalysed by 4-hydroxybutyrate dehydrogenase: BTL_2324.
* 2-Methylpropanoyl-CoA <=> 2-Methylprop-2-enoyl-CoA. 2-Methylpropanoyl-CoA + Acceptor <=> 2-Methylprop-2-enoyl-CoA + Reduced acceptor (R02661, EC 1.3.8.7). Catalysed by acyl-CoA dehydrogenase: BTL_2038, BTL_2555, BTL_3168, BTL_5409, BTL_5424, BTL_5639.
* 2-Methylprop-2-enoyl-CoA <=> (S)-3-Hydroxyisobutyryl-CoA. 2-Methylprop-2-enoyl-CoA + H2O <=> (S)-3-Hydroxyisobutyryl-CoA (R04224, EC 4.2.1.17). Catalysed by enoyl-CoA hydratase: BTL_769; 3-hydroxyacyl-CoA dehydrogenase / enoyl-CoA hydratase / 3-hydroxybutyryl-CoA epimerase: BTL_306.
* (S)-3-Hydroxyisobutyrate <=> (S)-Methylmalonate semialdehyde. (S)-3-Hydroxyisobutyrate + NAD+ <=> (S)-Methylmalonate semialdehyde + NADH + H+ (R05066, EC 1.1.1.31). Catalysed by 3-hydroxyisobutyrate dehydrogenase: mmsB (BTL_4566), BTL_5046.
* (S)-Methylmalonate semialdehyde <=> Propanoyl-CoA. (S)-Methylmalonate semialdehyde + CoA + NAD+ <=> Propanoyl-CoA + CO2 + NADH + H+ (R00935, EC 1.2.1.27). Catalysed by malonate-semialdehyde dehydrogenase (acetylating) / methylmalonate-semialdehyde dehydrogenase: mmsA.
* (S)-Methylmalonate semialdehyde <=> Methylmalonate. (S)-Methylmalonate semialdehyde + NAD+ + H2O <=> Methylmalonate + NADH + H+ (R03869, EC 1.2.1.3). Catalysed by aldehyde dehydrogenase (NAD+): BTL_1946, BTL_2816.
* (S)-Methylmalonate semialdehyde <=> L-3-Aminoisobutanoate. L-Alanine + (S)-Methylmalonate semialdehyde <=> Pyruvate + L-3-Aminoisobutanoate (R04187, EC 2.6.1.18). Catalysed by beta-alanine--pyruvate transaminase: BTL_1178, BTL_4420.
* 2-Methylpropanoyl-CoA <=> [Dihydrolipoyllysine-residue (2-methylpropanoyl)transferase] S-(2-methylpropanoyl)dihydrolipoyllysine. 2-Methylpropanoyl-CoA + Enzyme N6-(dihydrolipoyl)lysine <=> CoA + [Dihydrolipoyllysine-residue (2-methylpropanoyl)transferase] S-(2-methylpropanoyl)dihydrolipoyllysine (R02662, EC 2.3.1.168). Catalysed by 2-oxoisovalerate dehydrogenase E2 component (dihydrolipoyl transacylase): bkdB, BTL_5359.
* D-Phenylalanine <=> Phenylpyruvate. D-Phenylalanine + H2O + Quinone <=> Phenylpyruvate + Ammonia + Hydroquinone (R01374, EC 1.4.5.1). Catalysed by D-amino-acid dehydrogenase: BTL_1349, BTL_5342.
* Phenylpyruvate <=> 2-Hydroxyphenylacetate. Phenylpyruvate + Oxygen <=> 2-Hydroxyphenylacetate + CO2 (R01372, EC 1.13.11.27). Catalysed by 4-hydroxyphenylpyruvate dioxygenase: BTL_3953, hppD.
* D-Phenylalanine <=> Phenylpyruvate. D-Phenylalanine + 2-Oxoglutarate <=> Phenylpyruvate + D-Glutamate (R01582, EC 2.6.1.21). Catalysed by D-alanine transaminase: BTL_3344.
* 2-Phenylacetamide <=> Phenylacetic acid. 2-Phenylacetamide + H2O <=> Phenylacetic acid + Ammonia (R02540, EC 3.5.1.4). Catalysed by amidase: BTL_2606, BTL_4244, BTL_4253, BTL_504, BTL_5078, BTL_5438.
* Phenylacetic acid <=> Phenylacetaldehyde. Phenylacetaldehyde + NAD+ + H2O <=> Phenylacetic acid + NADH + H+ (R02536, EC 1.2.1.39). Catalysed by phenylacetaldehyde dehydrogenase: BTL_318, BTL_4300, BTL_5448.
* 3-Fumarylpyruvate <=> Fumarate + Pyruvate. 3-Fumarylpyruvate + H2O <=> Fumarate + Pyruvate (R01085, EC 3.7.1.20). Catalysed by fumarylpyruvate hydrolase: BTL_4128.
* L-Phenylalanine <=> 2-Phenylacetamide. L-Phenylalanine + Oxygen <=> 2-Phenylacetamide + CO2 (R00698, EC 1.11.1.21). Catalysed by catalase-peroxidase: katG (BTL_975).
* L-Phenylalanine <=> L-Tyrosine. Tetrahydrobiopterin + L-Phenylalanine + Oxygen <=> Dihydrobiopterin + L-Tyrosine + H2O (R01795, EC 1.14.16.1). Catalysed by phenylalanine-4-hydroxylase: phhA (BTL_377).
* L-Tyrosine + 3,4-Dihydroxy-L-phenylalanine <=> Dopaquinone. 3,4-Dihydroxy-L-phenylalanine + L-Tyrosine + Oxygen <=> Dopaquinone + 3,4-Dihydroxy-L-phenylalanine + H2O (R02078, EC 1.14.18.1). Catalysed by tyrosinase: melO.
* 4-Hydroxyphenylacetaldehyde <=> 4-Hydroxyphenylacetate. 4-Hydroxyphenylacetaldehyde + NAD+ + H2O <=> 4-Hydroxyphenylacetate + NADH + H+ (R02695, EC 1.2.1.39). Catalysed by phenylacetaldehyde dehydrogenase: BTL_318, BTL_4300, BTL_5448.
* 4-Hydroxyphenylacetate <=> 3,4-Dihydroxyphenylacetate. 4-Hydroxyphenylacetate + Oxygen + NADH + H+ <=> 3,4-Dihydroxyphenylacetate + NAD+ + H2O (R02698, EC 1.14.14.9). Catalysed by flavin reductase (NADH): hpaC.
* Mandelonitrile <=> Prunasin. Prunasin + H2O <=> Mandelonitrile + D-Glucose (R02558, EC 3.2.1.21). Catalysed by beta-glucosidase: BTL_3514.
* Prunasin <=> Amygdalin. Prunasin + D-Glucose <=> Amygdalin + H2O (R02985, EC 3.2.1.21). Catalysed by beta-glucosidase: BTL_3514.
* Quercetin <=> Isoquercitrin. Isoquercitrin + H2O <=> Quercetin + beta-D-Glucose (R13065, EC 3.2.1.21). Catalysed by beta-glucosidase: BTL_3514.
* Ferulate <=> Feruloyl-CoA. Ferulate + CoA + ATP <=> Feruloyl-CoA + Products of ATP breakdown (R05744, EC 6.2.1.34). Catalysed by trans-feruloyl-CoA synthase: BTL_414.
* 4-Coumaryl alcohol <=> p-Hydroxyphenyl lignin (R04007, EC 1.11.1.21). Catalysed by catalase-peroxidase: katG.
* Coniferyl alcohol <=> Guaiacyl lignin (R02596, EC 1.11.1.21). Catalysed by catalase-peroxidase: katG.
* Sinapyl alcohol <=> Syringyl lignin (R03919, EC 1.11.1.21). Catalysed by catalase-peroxidase: katG.
* Itaconate <=> Itaconyl-CoA. ATP + Itaconate + CoA <=> ADP + Orthophosphate + Itaconyl-CoA (R02404, EC 6.2.1.5). Catalysed by succinyl-CoA synthetase alpha subunit: sucD; succinyl-CoA synthetase beta subunit: sucC.
* Glycerone phosphate <=> Methylglyoxal. Glycerone phosphate <=> Methylglyoxal + Orthophosphate (R01016, EC 4.2.3.3). Catalysed by methylglyoxal synthase: mgsA (BTL_2622).
* 2-Deoxy-5-keto-D-gluconic acid 6-phosphate <=> 2-Deoxy-5-keto-D-gluconic acid. 2-Deoxy-5-keto-D-gluconic acid + ATP <=> 2-Deoxy-5-keto-D-gluconic acid 6-phosphate + ADP (R05661, EC 2.7.1.92). Catalysed by 5-dehydro-2-deoxygluconokinase: BTL_2316.
* D-Ribulose 5-phosphate <=> D-Ribulose. ATP + D-Ribulose <=> ADP + D-Ribulose 5-phosphate (R01526, EC 2.7.1.16). Catalysed by ribulokinase: BTL_2110.
* GTP <=> Guanosine 3'-diphosphate 5'-triphosphate. ATP + GTP <=> AMP + Guanosine 3'-diphosphate 5'-triphosphate (R00429, EC 2.7.6.5). Catalysed by GTP pyrophosphokinase: BTL_2267; GTP diphosphokinase / guanosine-3',5'-bis(diphosphate) 3'-diphosphatase: BTL_1265; GTP pyrophosphokinase: BTL_2778.
* Guanosine 3'-diphosphate 5'-triphosphate <=> Guanosine 3',5'-bis(diphosphate). Guanosine 3'-diphosphate 5'-triphosphate + H2O <=> Guanosine 3',5'-bis(diphosphate) + Orthophosphate (R03409, EC 3.6.1.11, 3.6.1.40). Catalysed by exopolyphosphatase / guanosine-5'-triphosphate,3'-diphosphate pyrophosphatase: BTL_2414.
* Guanosine 3',5'-bis(diphosphate) <=> GDP. Guanosine 3',5'-bis(diphosphate) + H2O <=> GDP + Diphosphate (R00336, EC 3.1.7.2). Catalysed by GTP diphosphokinase / guanosine-3',5'-bis(diphosphate) 3'-diphosphatase: BTL_1265.
* GDP <=> GTP. GTP + Pyruvate <=> GDP + Phosphoenolpyruvate (R00430, EC 2.7.1.40). Catalysed by pyruvate kinase: pyk.
* Guanine <=> GMP. GMP + Diphosphate <=> Guanine + 5-Phospho-alpha-D-ribose 1-diphosphate (R01229, EC 2.4.2.8). Catalysed by hypoxanthine phosphoribosyltransferase: BTL_846.
* Xanthine <=> Xanthosine 5'-phosphate. Xanthosine 5'-phosphate + Diphosphate <=> Xanthine + 5-Phospho-alpha-D-ribose 1-diphosphate (R02142, EC 2.4.2.8). Catalysed by hypoxanthine phosphoribosyltransferase: BTL_846.
* Xanthosine 5'-phosphate <=> Xanthosine. Xanthosine 5'-phosphate + H2O <=> Xanthosine + Orthophosphate (R02719, EC 3.1.3.5). Catalysed by 5'/3'-nucleotidase: surE.
* dGTP <=> dGMP. dGTP + H2O <=> dGMP + Diphosphate (R01855, EC 3.6.1.-). Catalysed by XTP/dITP diphosphohydrolase: rdgB (BTL_1260).
* dGTP <=> Deoxyguanosine. dGTP + H2O <=> Deoxyguanosine + Triphosphate (R01856, EC 3.1.5.1). Catalysed by dGTPase: dgt (BTL_626).
* Deoxyguanosine <=> dGMP. dGMP + H2O <=> Deoxyguanosine + Orthophosphate (R01968, EC 3.1.3.5). Catalysed by 5'/3'-nucleotidase: surE.
* GTP <=> dGTP. GTP + Formate <=> dGTP + CO2 + H2O (R11633, EC 1.1.98.6). Catalysed by ribonucleoside-triphosphate reductase (formate): nrdD (BTL_1501).
* Dihydrofolate <=> Folate. Dihydrofolate + NAD+ <=> Folate + NADH + H+ (R02235, EC 1.5.1.3). Catalysed by dihydrofolate reductase: BTL_1368.
* Folate <=> Tetrahydrofolate. Tetrahydrofolate + 2 NAD+ <=> Folate + 2 NADH + 2 H+ (R00937, EC 1.5.1.3). Catalysed by dihydrofolate reductase: BTL_1368.
* Tetrahydrofolate <=> 10-Formyltetrahydrofolate. 10-Formyltetrahydrofolate + H2O <=> Formate + Tetrahydrofolate (R00944, EC 3.5.1.10). Catalysed by formyltetrahydrofolate deformylase: purU (BTL_3229), purU (BTL_4627).
* Folinic acid <=> 5,10-Methenyltetrahydrofolate. ATP + Folinic acid + H+ <=> ADP + Orthophosphate + 5,10-Methenyltetrahydrofolate (R02301, EC 6.3.3.2). Catalysed by 5-formyltetrahydrofolate cyclo-ligase: BTL_144.
* Tetrahydrofolate <=> 10-Formyltetrahydrofolate. L-Methionyl-tRNA + 10-Formyltetrahydrofolate <=> Tetrahydrofolate + N-Formylmethionyl-tRNA (R03940, EC 2.1.2.9). Catalysed by methionyl-tRNA formyltransferase: BTL_1866, fmt (BTL_245).
* Tetrahydrofolate <=> 5,10-Methenyltetrahydrofolate. 5'-Phosphoribosylglycinamide + 5,10-Methenyltetrahydrofolate + H2O <=> 5'-Phosphoribosyl-N-formylglycinamide + Tetrahydrofolate (R04326, EC 2.1.2.2). Catalysed by phosphoribosylglycinamide formyltransferase 1: purN.
* Folate <=> Tetrahydrofolate. Tetrahydrofolate + 2 NADP+ <=> Folate + 2 NADPH + 2 H+ (R00940, EC 1.5.1.3). Catalysed by dihydrofolate reductase: BTL_1368.
* Dihydrofolate <=> Folate. Dihydrofolate + NADP+ <=> Folate + NADPH + H+ (R02236, EC 1.5.1.3). Catalysed by dihydrofolate reductase: BTL_1368.
* L-Methionine <=> Methanethiol. O-Acetyl-L-homoserine + Methanethiol <=> L-Methionine + Acetate (R00651, EC 2.5.1.49). Catalysed by O-acetylhomoserine (thiol)-lyase: BTL_4948.
* Thiosulfate <=> Sulfite. Thiosulfate + Cyanide ion <=> Sulfite + Thiocyanate (R01931, EC 2.8.1.1). Catalysed by thiosulfate/3-mercaptopyruvate sulfurtransferase: BTL_3369.
* P1,P4-Bis(5'-adenosyl)tetraphosphate <=> ADP. P1,P4-Bis(5'-adenosyl)tetraphosphate + H2O <=> 2 ADP (R00125, EC 3.6.1.41). Catalysed by bis(5'-nucleosyl)-tetraphosphatase (symmetrical): apaH (BTL_1141).
* AMP <=> Adenine. AMP + H2O <=> Adenine + D-Ribose 5-phosphate (R00182, EC 3.2.2.4). Catalysed by AMP nucleosidase: amn (BTL_5720).
* AMP <=> Adenosine. ATP + Adenosine <=> ADP + AMP (R00185, EC 2.7.1.20). Catalysed by adenosine kinase: BTL_855.
* Adenosine <=> Adenine. Adenosine + Orthophosphate <=> Adenine + alpha-D-Ribose 1-phosphate (R01561, EC 2.4.2.1). Catalysed by purine-nucleoside/S-methyl-5'-thioadenosine phosphorylase / adenosine deaminase: BTL_1929.
* AMP <=> Adenine. AMP + Diphosphate <=> Adenine + 5-Phospho-alpha-D-ribose 1-diphosphate (R00190, EC 2.4.2.7). Catalysed by adenine phosphoribosyltransferase: apt (BTL_3232).
* 3',5'-Cyclic AMP <=> AMP. 3',5'-Cyclic AMP + H2O <=> AMP (R00191, EC 3.1.4.53). Catalysed by 3',5'-cyclic-AMP phosphodiesterase: BTL_2484.
* dATP <=> dADP. dATP + Pyruvate <=> dADP + Phosphoenolpyruvate (R01138, EC 2.7.1.40). Catalysed by pyruvate kinase: pyk.
* dADP <=> dAMP. ATP + dAMP <=> ADP + dADP (R01547, EC 2.7.4.3). Catalysed by adenylate kinase: adk.
* dAMP <=> Deoxyadenosine. dAMP + H2O <=> Deoxyadenosine + Orthophosphate (R02088, EC 3.1.3.5). Catalysed by 5'/3'-nucleotidase: surE.
* ATP <=> dATP. ATP + Formate <=> dATP + CO2 + H2O (R11634, EC 1.1.98.6). Catalysed by ribonucleoside-triphosphate reductase (formate): nrdD.
* Dimethyl sulfone <=> Methanesulfonic acid. Dimethyl sulfone + 2 Reduced FMN + 2 Oxygen <=> Methanesulfonic acid + Formaldehyde + 2 FMN + 2 H2O (R10203, EC 1.14.14.35). Catalysed by dimethylsulfone monooxygenase: sfnG (BTL_4557).
* Methanesulfonic acid <=> Sulfite. Methanesulfonic acid + Reduced FMN + Oxygen <=> FMN + Sulfite + H2O + Formaldehyde (R10206, EC 1.14.14.34, 1.14.14.5). Catalysed by FMN reductase: BTL_3760; alkanesulfonate monooxygenase: ssuD (BTL_2177).
* L-Methionine <=> Methanethiol. L-Methionine + H2O <=> Methanethiol + Ammonia + 2-Oxobutanoate (R00654, EC 4.4.1.11). Catalysed by methionine-gamma-lyase: BTL_4251.
* L-Methionine <=> L-Methionine S-oxide. L-Methionine + Thioredoxin disulfide + H2O <=> L-Methionine S-oxide + Thioredoxin (R02025, EC 1.8.4.14). Catalysed by L-methionine (R)-S-oxide reductase: BTL_1437.
* Cob(I)yrinate a,c diamide <=> Adenosyl cobyrinate a,c diamide. Cob(I)yrinate a,c diamide + ATP <=> Adenosyl cobyrinate a,c diamide + Triphosphate (R05220, EC 2.5.1.17). Catalysed by cob(I)alamin adenosyltransferase: BTL_985; cob(I)alamin adenosyltransferase: cobO.
* 1-(5'-Phosphoribosyl)-5-amino-4-imidazolecarboxamide <=> 5-Amino-4-imidazolecarboxyamide. 1-(5'-Phosphoribosyl)-5-amino-4-imidazolecarboxamide + Diphosphate <=> 5-Amino-4-imidazolecarboxyamide + 5-Phospho-alpha-D-ribose 1-diphosphate (R04378, EC 2.4.2.7). Catalysed by adenine phosphoribosyltransferase: apt.
* Hypoxanthine <=> Adenine. Adenine + H2O <=> Hypoxanthine + Ammonia (R01244, EC 3.5.4.2). Catalysed by adenine deaminase: add (BTL_1291).
* IMP <=> Hypoxanthine. IMP + Diphosphate <=> Hypoxanthine + 5-Phospho-alpha-D-ribose 1-diphosphate (R01132, EC 2.4.2.8). Catalysed by hypoxanthine phosphoribosyltransferase: BTL_846.
* Dimethylallyl diphosphate <=> tRNA containing 6-isopentenyladenosine. Dimethylallyl diphosphate + tRNA adenine <=> Diphosphate + tRNA containing 6-isopentenyladenosine (R01122, EC 2.5.1.75). Catalysed by tRNA dimethylallyltransferase: miaA (BTL_1010).
* 3-Methyl-2-oxobutanoic acid <=> L-Valine. L-Valine + Pyruvate <=> 3-Methyl-2-oxobutanoic acid + L-Alanine (R01215, EC 2.6.1.66). Catalysed by alanine-synthesizing transaminase: BTL_1872.
* 3-Methyl-2-oxobutanoic acid <=> [Dihydrolipoyllysine-residue (2-methylpropanoyl)transferase] S-(2-methylpropanoyl)dihydrolipoyllysine. 3-Methyl-2-oxobutanoic acid + Enzyme N6-(lipoyl)lysine <=> [Dihydrolipoyllysine-residue (2-methylpropanoyl)transferase] S-(2-methylpropanoyl)dihydrolipoyllysine + CO2 (R01701, EC 1.2.4.4). Catalysed by 2-oxoisovalerate dehydrogenase E1 component subunit alpha: bkdA1, pdhA; 2-oxoisovalerate dehydrogenase E1 component subunit beta: bkdA2, BTL_5357.
* 2-Oxobutanoate <=> 2-(alpha-Hydroxypropyl)thiamine diphosphate. 2-Oxobutanoate + Thiamin diphosphate <=> 2-(alpha-Hydroxypropyl)thiamine diphosphate + CO2 (R10996, EC 1.2.4.4). Catalysed by 2-oxoisovalerate dehydrogenase E1 component subunit alpha: bkdA1, pdhA; 2-oxoisovalerate dehydrogenase E1 component subunit beta: bkdA2, BTL_5357.
* 2-(alpha-Hydroxypropyl)thiamine diphosphate <=> Enzyme N6-(S-propyldihydrolipoyl)lysine. 2-(alpha-Hydroxypropyl)thiamine diphosphate + Enzyme N6-(lipoyl)lysine <=> Enzyme N6-(S-propyldihydrolipoyl)lysine + Thiamin diphosphate (R10997, EC 1.2.4.4). Catalysed by 2-oxoisovalerate dehydrogenase E1 component subunit alpha: bkdA1, pdhA; 2-oxoisovalerate dehydrogenase E1 component subunit beta: bkdA2, BTL_5357.
* (S)-3-Methyl-2-oxopentanoic acid <=> [Dihydrolipoyllysine-residue (2-methylpropanoyl)transferase] S-(2-methylbutanoyl)dihydrolipoyllysine. (S)-3-Methyl-2-oxopentanoic acid + Enzyme N6-(lipoyl)lysine <=> [Dihydrolipoyllysine-residue (2-methylpropanoyl)transferase] S-(2-methylbutanoyl)dihydrolipoyllysine + CO2 (R04225, EC 1.2.4.4). Catalysed by 2-oxoisovalerate dehydrogenase E1 component subunit alpha: bkdA1, pdhA; 2-oxoisovalerate dehydrogenase E1 component subunit beta: bkdA2, BTL_5357.
* (S)-2-Methylbutanoyl-CoA <=> [Dihydrolipoyllysine-residue (2-methylpropanoyl)transferase] S-(2-methylbutanoyl)dihydrolipoyllysine. (S)-2-Methylbutanoyl-CoA + Enzyme N6-(dihydrolipoyl)lysine <=> CoA + [Dihydrolipoyllysine-residue (2-methylpropanoyl)transferase] S-(2-methylbutanoyl)dihydrolipoyllysine (R03174, EC 2.3.1.168). Catalysed by 2-oxoisovalerate dehydrogenase E2 component (dihydrolipoyl transacylase): bkdB, BTL_5359.
* alpha-D-Glucose <=> D-Fructose (R00878, EC 5.3.1.5). Catalysed by xylose isomerase: xylA (BTL_2009).
* D-Fructose <=> D-Fructose 6-phosphate. ATP + D-Fructose <=> ADP + D-Fructose 6-phosphate (R00760, EC 2.7.1.4). Catalysed by fructokinase: BTL_3011, BTL_73.
* D-Fructose 1-phosphate <=> Glycerone phosphate. D-Fructose 1-phosphate <=> Glycerone phosphate + D-Glyceraldehyde (R02568, EC 4.1.2.13). Catalysed by fructose-bisphosphate aldolase, class II: fba.
* D-Fructose 1-phosphate <=> D-Fructose 1,6-bisphosphate. ATP + D-Fructose 1-phosphate <=> ADP + D-Fructose 1,6-bisphosphate (R13203, EC 2.7.1.56). Catalysed by 1-phosphofructokinase: BTL_3696.
* D-Mannose <=> D-Mannose 6-phosphate. Protein N(pi)-phospho-L-histidine + D-Mannose <=> Protein histidine + D-Mannose 6-phosphate (R02630, EC 2.7.1.191). Catalysed by mannose PTS system EIIA component: BTL_3314.
* D-Fructose <=> D-Fructose 1-phosphate. Protein N(pi)-phospho-L-histidine + D-Fructose <=> Protein histidine + D-Fructose 1-phosphate (R03232, EC 2.7.1.202). Catalysed by fructose PTS system EIIBC or EIIC component: fruA (BTL_3697).
* alpha-D-Glucose <=> beta-D-Glucose (R01602, EC 5.1.3.3). Catalysed by aldose 1-epimerase: BTL_2007, BTL_879.
* beta-D-Glucose <=> beta-D-Glucose 6-phosphate. ATP + beta-D-Glucose <=> ADP + beta-D-Glucose 6-phosphate (R01600, EC 2.7.1.2). Catalysed by glucokinase: glk.
* alpha-D-Glucose <=> Dextrin. Dextrin + H2O <=> D-Glucose + Dextrin (R01791, EC 3.2.1.3). Catalysed by glucoamylase: cga (BTL_5329).
* CTP <=> CMP. CTP + H2O <=> CMP + Diphosphate (R00515, EC 3.6.1.-). Catalysed by nucleoside triphosphate pyrophosphatase: maf (BTL_2631).
* CMP <=> Cytidine. CMP + H2O <=> Cytidine + Orthophosphate (R00511, EC 3.1.3.5). Catalysed by 5'/3'-nucleotidase: surE.
* Cytidine <=> Uridine. Cytidine + H2O <=> Uridine + Ammonia (R01878, EC 3.5.4.5). Catalysed by cytidine deaminase: cdd (BTL_5526).
* Uracil <=> Cytosine. Cytosine + H2O <=> Uracil + Ammonia (R00974, EC 3.5.4.1). Catalysed by cytosine/creatinine deaminase: BTL_4402.
* CDP <=> CMP. ATP + CMP <=> ADP + CDP (R00512, EC 2.7.4.25). Catalysed by CMP/dCMP kinase: cmk (BTL_1330).
* dCTP <=> dUTP. dCTP + H2O <=> dUTP + Ammonia (R02325, EC 3.5.4.13). Catalysed by dCTP deaminase: dcd (BTL_2833).
* dUDP <=> dUMP. ATP + dUMP <=> ADP + dUDP (R02098, EC 2.7.4.9). Catalysed by dTMP kinase: tmk.
* dUTP <=> UTP. UTP + Formate <=> dUTP + CO2 + H2O (R11635, EC 1.1.98.6). Catalysed by ribonucleoside-triphosphate reductase (formate): nrdD.
* CTP <=> dCTP. CTP + Formate <=> dCTP + CO2 + H2O (R11636, EC 1.1.98.6). Catalysed by ribonucleoside-triphosphate reductase (formate): nrdD.
* (S)-5-Amino-3-oxohexanoic acid <=> L-3-Aminobutyryl-CoA. (S)-5-Amino-3-oxohexanoic acid + Acetyl-CoA <=> L-3-Aminobutyryl-CoA + Acetoacetate (R10564, EC 2.3.1.247). Catalysed by 3-keto-5-aminohexanoate cleavage enzyme: BTL_5403.
* D-Lysine <=> 6-Amino-2-oxohexanoate. D-Lysine + 2-Oxo acid <=> 6-Amino-2-oxohexanoate + D-Amino acid (R02851, EC 2.6.1.21). Catalysed by D-alanine transaminase: BTL_3344.
* L-Pipecolate <=> Delta1-Piperideine-2-carboxylate. L-Pipecolate + NAD+ <=> Delta1-Piperideine-2-carboxylate + NADH + H+ (R02201, EC 1.5.1.1). Catalysed by 1-piperideine-2-carboxylate/1-pyrroline-2-carboxylate reductase [NAD(P)H]: BTL_4224.
* L-Serine <=> D-Serine (R00589, EC 5.1.1.10). Catalysed by amino-acid racemase: BTL_3881.
* D-Serine <=> Pyruvate. D-Serine <=> Pyruvate + Ammonia (R00221, EC 4.3.1.18). Catalysed by D-serine dehydratase: dsdA (BTL_5364).
* L-Serine <=> Dehydroalanine. L-Serine <=> Dehydroalanine + H2O (R00590, EC 4.3.1.17). Catalysed by L-serine dehydratase: BTL_3786, BTL_437.
* L-Serine <=> 5,10-Methylenetetrahydromethanopterin. L-Serine + 5,6,7,8-Tetrahydromethanopterin <=> 5,10-Methylenetetrahydromethanopterin + Glycine + H2O (R09099, EC 2.1.2.1). Catalysed by glycine hydroxymethyltransferase: BTL_1071, glyA2.
* D-Glycerate <=> 2-Hydroxy-3-oxopropanoate. D-Glycerate + NAD+ <=> 2-Hydroxy-3-oxopropanoate + NADH + H+ (R01745, EC 1.1.1.60). Catalysed by 2-hydroxy-3-oxopropionate reductase: BTL_1846.
* D-Glycerate <=> 2-Hydroxy-3-oxopropanoate. D-Glycerate + NADP+ <=> 2-Hydroxy-3-oxopropanoate + NADPH + H+ (R01747, EC 1.1.1.60). Catalysed by 2-hydroxy-3-oxopropionate reductase: BTL_1846.
* Chitin <=> N-Acetyl-D-glucosamine. Chitin + H2O <=> N-Acetyl-D-glucosamine + Chitin (R01206, EC 3.2.1.14). Catalysed by chitinase: BTL_2081.
* N-Acetyl-D-glucosamine <=> N-Acetyl-alpha-D-glucosamine 1-phosphate. N-Acetyl-D-glucosamine + ATP <=> N-Acetyl-alpha-D-glucosamine 1-phosphate + ADP (R08968, EC 2.7.1.162, 2.7.1.-). Catalysed by N-acetylmuramate 1-kinase: BTL_3126.
* Chitin <=> Chitobiose. Chitin + H2O <=> Chitobiose + Chitin (R02334, EC 3.2.1.14). Catalysed by chitinase: BTL_2081.
* Chitobiose <=> N-Acetyl-D-glucosamine. Chitobiose + H2O <=> 2 N-Acetyl-D-glucosamine (R00022, EC 3.2.1.52). Catalysed by beta-N-acetylhexosaminidase: BTL_1428, BTL_2337; hexosaminidase: chb.
* Uroporphyrinogen I <=> Coproporphyrinogen I. Uroporphyrinogen I <=> Coproporphyrinogen I + 4 CO2 (R04972, EC 4.1.1.37). Catalysed by uroporphyrinogen decarboxylase: hemE.
* Protoporphyrin <=> Magnesium protoporphyrin. ATP + Protoporphyrin + Magnesium cation + H2O <=> ADP + Orthophosphate + Magnesium protoporphyrin + 2 H+ (R03877, EC 6.6.1.1). Catalysed by magnesium chelatase subunit I: BTL_2085.
* Heme <=> Heme O. Heme + H2O + trans,trans-Farnesyl diphosphate <=> Heme O + Diphosphate (R07411, EC 2.5.1.141). Catalysed by heme o synthase: cyoE (BTL_3290).
* Heme O <=> Heme A. Heme O + H2O + 2 Acceptor <=> Heme A + 2 Reduced acceptor (R07412, EC 1.17.99.9). Catalysed by heme a synthase: BTL_3291.
* L-Proline <=> 1-Pyrroline-2-carboxylate. L-Proline + NAD+ <=> 1-Pyrroline-2-carboxylate + NADH + H+ (R01246, EC 1.5.1.1). Catalysed by 1-piperideine-2-carboxylate/1-pyrroline-2-carboxylate reductase [NAD(P)H]: BTL_4224.
* L-Proline <=> 1-Pyrroline-2-carboxylate. L-Proline + NADP+ <=> 1-Pyrroline-2-carboxylate + NADPH + H+ (R01249, EC 1.5.1.1). Catalysed by 1-piperideine-2-carboxylate/1-pyrroline-2-carboxylate reductase [NAD(P)H]: BTL_4224.
* Hydroxyproline <=> L-1-Pyrroline-3-hydroxy-5-carboxylate. Hydroxyproline + NAD+ <=> L-1-Pyrroline-3-hydroxy-5-carboxylate + NADH + H+ (R03291, EC 1.5.1.2). Catalysed by pyrroline-5-carboxylate reductase: proC.
* Hydroxyproline <=> L-1-Pyrroline-3-hydroxy-5-carboxylate. Hydroxyproline + NADP+ <=> L-1-Pyrroline-3-hydroxy-5-carboxylate + NADPH + H+ (R03293, EC 1.5.1.2). Catalysed by pyrroline-5-carboxylate reductase: proC.
* alpha-D-Ribose 1-phosphate <=> D-Ribose 5-phosphate (R01057, EC 5.4.2.2). Catalysed by phosphomannomutase / phosphoglucomutase: BTL_1162.
* UMP <=> UTP. UTP + H2O <=> UMP + Diphosphate (R00662, EC 3.6.1.-). Catalysed by nucleoside triphosphate pyrophosphatase: maf.
* UMP <=> Uridine. UMP + H2O <=> Uridine + Orthophosphate (R00963, EC 3.1.3.5). Catalysed by 5'/3'-nucleotidase: surE.
* UMP <=> Uracil. UMP + Diphosphate <=> Uracil + 5-Phospho-alpha-D-ribose 1-diphosphate (R00966, EC 2.4.2.9). Catalysed by uracil phosphoribosyltransferase: upp (BTL_2624); pyrimidine operon attenuation protein / uracil phosphoribosyltransferase: BTL_1137.
* Thiamin diphosphate <=> Thiamin monophosphate. Thiamin diphosphate + H2O <=> Thiamin monophosphate + Orthophosphate (R00615, EC 3.6.1.-). Catalysed by ribosome biogenesis GTPase / thiamine phosphate phosphatase: rsgA.
* Thiamin diphosphate <=> Thiamin triphosphate. Thiamin diphosphate + ADP <=> Thiamin triphosphate + AMP (R11319, EC 2.7.4.3). Catalysed by adenylate kinase: adk.
* 1-Phosphatidyl-D-myo-inositol <=> Inositol 1-phosphate. 1-Phosphatidyl-D-myo-inositol + H2O <=> Inositol 1-phosphate + 1,2-Diacyl-sn-glycerol (R03332, EC 3.1.4.3). Catalysed by phospholipase C: BTL_1453, BTL_3835, BTL_4399, BTL_5204, BTL_55.
* Inositol 1-phosphate <=> myo-Inositol. Inositol 1-phosphate + H2O <=> myo-Inositol + Orthophosphate (R01185, EC 3.1.3.25). Catalysed by myo-inositol-1(or 4)-monophosphatase: BTL_1619.
* myo-Inositol <=> 2,4,6/3,5-Pentahydroxycyclohexanone. myo-Inositol + NAD+ <=> 2,4,6/3,5-Pentahydroxycyclohexanone + NADH + H+ (R01183, EC 1.1.1.18). Catalysed by myo-inositol 2-dehydrogenase / D-chiro-inositol 1-dehydrogenase: BTL_2310, BTL_2311.
* 2,4,6/3,5-Pentahydroxycyclohexanone <=> 3D-3,5/4-Trihydroxycyclohexane-1,2-dione. 2,4,6/3,5-Pentahydroxycyclohexanone <=> 3D-3,5/4-Trihydroxycyclohexane-1,2-dione + H2O (R02782, EC 4.2.1.44). Catalysed by inosose dehydratase: BTL_2318.
* 3D-3,5/4-Trihydroxycyclohexane-1,2-dione <=> 5-Deoxy-D-glucuronate. 3D-3,5/4-Trihydroxycyclohexane-1,2-dione + H2O <=> 5-Deoxy-D-glucuronate (R08603, EC 3.7.1.22). Catalysed by 3D-(3,5/4)-trihydroxycyclohexane-1,2-dione acylhydrolase (decyclizing): BTL_2317.
* 5-Deoxy-D-glucuronate <=> 2-Deoxy-5-keto-D-gluconic acid (R08503, EC 5.3.1.30). Catalysed by 5-deoxy-glucuronate isomerase: BTL_2319.
* Menaquinone <=> Menaquinol. Menaquinone + H+ + NADH <=> Menaquinol + NAD+ (R02964, EC 1.6.5.2). Catalysed by NAD(P)H dehydrogenase (quinone): wrbA (BTL_2288), BTL_536.
* 4-Hydroxybenzoate <=> 4-Hydroxybenzaldehyde. 4-Hydroxybenzaldehyde + NAD+ + H2O <=> 4-Hydroxybenzoate + NADH + H+ (R01293, EC 1.2.1.28). Catalysed by benzaldehyde dehydrogenase (NAD): BTL_2995.
* 4-Hydroxybenzoate <=> 3,4-Dihydroxybenzoate. 4-Hydroxybenzoate + Oxygen + NADPH + H+ <=> 3,4-Dihydroxybenzoate + NADP+ + H2O (R01298, EC 1.14.13.2). Catalysed by p-hydroxybenzoate 3-monooxygenase: pobA (BTL_5166).
* 2-Polyprenyl-6-methoxyphenol <=> 2-Polyprenyl-6-methoxy-1,4-benzoquinone. 2-Polyprenyl-6-methoxyphenol + Oxygen <=> 2-Polyprenyl-6-methoxy-1,4-benzoquinone + H2O (R08773, EC 1.14.13.-). Catalysed by 2-octaprenyl-6-methoxyphenol hydroxylase: BTL_946.
* 2-Polyprenyl-6-methoxy-1,4-benzoquinone <=> 2-Polyprenyl-3-methyl-6-methoxy-1,4-benzoquinone. 2-Polyprenyl-6-methoxy-1,4-benzoquinone + S-Adenosyl-L-methionine <=> 2-Polyprenyl-3-methyl-6-methoxy-1,4-benzoquinone + S-Adenosyl-L-homocysteine (R08774). Catalysed by demethylmenaquinone methyltransferase / 2-methoxy-6-polyprenyl-1,4-benzoquinol methylase: BTL_3146.
* 2-Polyprenyl-3-methyl-6-methoxy-1,4-benzoquinone <=> 2-Polyprenyl-3-methyl-5-hydroxy-6-methoxy-1,4-benzoquinone. 2-Polyprenyl-3-methyl-6-methoxy-1,4-benzoquinone + Reduced acceptor + Oxygen <=> 2-Polyprenyl-3-methyl-5-hydroxy-6-methoxy-1,4-benzoquinone + Acceptor + H2O (R08775, EC 1.14.13.-). Catalysed by 3-demethoxyubiquinol 3-hydroxylase: BTL_779.
* Links Ubiquinol and Ubiquinone. 2 Ubiquinol + Oxygen + 4 H+ <=> 2 Ubiquinone + 2 H2O + 4 H+ (R11325, EC 7.1.1.7). Catalysed by cytochrome bd ubiquinol oxidase subunit I: cydA (BTL_3270), BTL_4900; cytochrome bd ubiquinol oxidase subunit II: cydB (BTL_3271), cydB (BTL_4901).
* Links Ubiquinol and Ubiquinone. 2 Ubiquinol + Oxygen + 8 H+ <=> 2 Ubiquinone + 2 H2O + 8 H+ (R11335, EC 7.1.1.3). Catalysed by cytochrome o ubiquinol oxidase subunit II: cyoA (BTL_1479), cyoA (BTL_5588); cytochrome o ubiquinol oxidase subunit I: cyoB (BTL_1478), cyoB (BTL_5589).
* meso-2,6-Diaminoheptanedioate <=> UDP-N-acetylmuramoyl-L-alanyl-gamma-D-glutamyl-meso-2,6-diaminopimelate. ATP + UDP-N-acetylmuramoyl-L-alanyl-D-glutamate + meso-2,6-Diaminoheptanedioate <=> ADP + Orthophosphate + UDP-N-acetylmuramoyl-L-alanyl-gamma-D-glutamyl-meso-2,6-diaminopimelate (R02788, EC 6.3.2.13). Catalysed by UDP-N-acetylmuramoyl-L-alanyl-D-glutamate--2,6-diaminopimelate ligase: murE (BTL_785).
* UDP-N-acetylmuramoyl-L-alanyl-gamma-D-glutamyl-meso-2,6-diaminopimelate <=> UDP-N-acetylmuramoyl-L-alanyl-D-glutamyl-6-carboxy-L-lysyl-D-alanyl-D-alanine. ATP + UDP-N-acetylmuramoyl-L-alanyl-gamma-D-glutamyl-meso-2,6-diaminopimelate + D-Alanyl-D-alanine <=> ADP + Orthophosphate + UDP-N-acetylmuramoyl-L-alanyl-D-glutamyl-6-carboxy-L-lysyl-D-alanyl-D-alanine (R04617, EC 6.3.2.10). Catalysed by UDP-N-acetylmuramoyl-tripeptide--D-alanyl-D-alanine ligase: murF (BTL_786).
* UDP-N-acetylmuramoyl-L-alanyl-D-glutamyl-6-carboxy-L-lysyl-D-alanyl-D-alanine <=> Undecaprenyl-diphospho-N-acetylmuramoyl-L-alanyl-D-glutamyl-meso-2,6-diaminopimeloyl-D-alanyl-D-alanine. UDP-N-acetylmuramoyl-L-alanyl-D-glutamyl-6-carboxy-L-lysyl-D-alanyl-D-alanine + di-trans,poly-cis-Undecaprenyl phosphate <=> UMP + Undecaprenyl-diphospho-N-acetylmuramoyl-L-alanyl-D-glutamyl-meso-2,6-diaminopimeloyl-D-alanyl-D-alanine (R05630, EC 2.7.8.13). Catalysed by phospho-N-acetylmuramoyl-pentapeptide-transferase: mraY (BTL_787).
* Undecaprenyl-diphospho-N-acetylmuramoyl-L-alanyl-D-glutamyl-meso-2,6-diaminopimeloyl-D-alanyl-D-alanine <=> Undecaprenyl-diphospho-N-acetylmuramoyl-(N-acetylglucosamine)-L-alanyl-D-glutamyl-meso-2,6-diaminopimeloyl-D-alanyl-D-alanine. Undecaprenyl-diphospho-N-acetylmuramoyl-L-alanyl-D-glutamyl-meso-2,6-diaminopimeloyl-D-alanyl-D-alanine + UDP-N-acetyl-alpha-D-glucosamine <=> Undecaprenyl-diphospho-N-acetylmuramoyl-(N-acetylglucosamine)-L-alanyl-D-glutamyl-meso-2,6-diaminopimeloyl-D-alanyl-D-alanine + UDP (R05032, EC 2.4.1.227). Catalysed by UDP-N-acetylglucosamine--N-acetylmuramyl-(pentapeptide) pyrophosphoryl-undecaprenol N-acetylglucosamine transferase: murG (BTL_790).
* D-Glucose <=> Sucrose. D-Glucose + Levan <=> Sucrose + Levan (R05140, EC 2.4.1.10). Catalysed by levansucrase: lsdA (BTL_4642).
* alpha,alpha-Trehalose <=> D-Glucose. alpha,alpha-Trehalose + H2O <=> 2 D-Glucose (R00010, EC 3.2.1.28). Catalysed by alpha,alpha-trehalase: BTL_4514.
* UDP-glucose <=> alpha,alpha'-Trehalose 6-phosphate. UDP-glucose + alpha-D-Glucose 6-phosphate <=> UDP + alpha,alpha'-Trehalose 6-phosphate (R02737, EC 2.4.1.15). Catalysed by trehalose 6-phosphate synthase: otsA (BTL_1446), otsA (BTL_2792).
* alpha,alpha'-Trehalose 6-phosphate <=> alpha,alpha-Trehalose. alpha,alpha'-Trehalose 6-phosphate + H2O <=> alpha,alpha-Trehalose + Orthophosphate (R02778, EC 3.1.3.12). Catalysed by trehalose 6-phosphate phosphatase: otsB (BTL_1444).
* UDP-glucose <=> Cellulose. UDP-glucose + Cellulose <=> UDP + Cellulose (R02889, EC 2.4.1.12). Catalysed by cellulose synthase (UDP-forming): bcsA (BTL_3579).
* Cellobiose <=> D-Glucose. Cellobiose + H2O <=> 2 D-Glucose (R00306, EC 3.2.1.21). Catalysed by beta-glucosidase: BTL_3514.
* Cellodextrin <=> Cellobiose. Cellodextrin + (n-2) H2O <=> (n-2) D-Glucose + Cellobiose (R02887, EC 3.2.1.21). Catalysed by beta-glucosidase: BTL_3514.
* beta-D-Glucoside <=> D-Glucose. beta-D-Glucoside + H2O <=> D-Glucose + ROH (R03527, EC 3.2.1.21). Catalysed by beta-glucosidase: BTL_3514.
* D-Glucuronolactone <=> D-Glucarate. D-Glucuronolactone + NAD+ + 2 H2O <=> D-Glucarate + NADH + H+ (R02957, EC 1.2.1.3). Catalysed by aldehyde dehydrogenase (NAD+): BTL_1946, BTL_2816.
* D-Glucarate <=> 5-Dehydro-4-deoxy-D-glucarate. D-Glucarate <=> 5-Dehydro-4-deoxy-D-glucarate + H2O (R02752, EC 4.2.1.40). Catalysed by glucarate dehydratase: gudD (BTL_186).
* 5-Dehydro-4-deoxy-D-glucarate <=> 2,5-Dioxopentanoate. 5-Dehydro-4-deoxy-D-glucarate <=> 2,5-Dioxopentanoate + H2O + CO2 (R02279, EC 4.2.1.41). Catalysed by 5-dehydro-4-deoxyglucarate dehydratase: kdgD (BTL_190).
* 5-Dehydro-4-deoxy-D-glucarate <=> 2-Hydroxy-3-oxopropanoate. 5-Dehydro-4-deoxy-D-glucarate <=> Pyruvate + 2-Hydroxy-3-oxopropanoate (R02754, EC 4.1.2.20). Catalysed by 2-dehydro-3-deoxyglucarate aldolase: BTL_234.
